One subsystem of 224914.11 (emmamglass/ProbioticsAndWomensHealth), a genome-scale metabolic model of Brucella melitensis bv. 1 str. 16M: 5 reactions and 8 genes.
The model file names no subsystems; reactions are grouped by the subsystem or pathway that their identifiers have in BiGG, VMH, KEGG or MetaCyc, so a group may be only a fragment of its pathway.
The model names genes by KEGG entries, such as bme:BMEI0925. These are probably homologs, not this organism's own genes.

1. Alcohol:Nad+ Oxidoreductase, EC 1.1.1.1
   (2-Naphthyl)methanol + NAD <=> 2-Naphthaldehyde + NADH + H+  (cytosol)
   Genes: bme:BMEI0925 or bmel:DK63_1739 or atu:Atu1595 or bme:BMEI1819 or bme:BMEII0553 or bme:BMEI1114 or bme:BMEII0867

2. 1-Hydroxymethylnaphthalene:Nad+ Oxidoreductase, EC 1.1.1.1
   1-Naphthalenemethanol + NAD <=> 1-Naphthaldehyde + NADH + H+  (cytosol)
   Genes: bme:BMEI0925 or bmel:DK63_1739 or atu:Atu1595 or bme:BMEI1819 or bme:BMEII0553 or bme:BMEI1114 or bme:BMEII0867

3. Salicylate,Nadh:Oxygen Oxidoreductase (1-Hydroxylating,Decarboxylating), EC 1.14.13.1
   m-Cresotic acid + NADH + O2 + 2 H+ => H2O + NAD + CO2 + 4-Methylcatechol  (cytosol)
   Genes: bmi:BMEA_A0786

4. Salicylate,Nadh:Oxygen Oxidoreductase (1-Hydroxylating,Decarboxylating), EC 1.14.13.1
   3-Methylsalicylate + NADH + O2 + 2 H+ => H2O + NAD + CO2 + 3-Methylcatechol  (cytosol)
   Genes: bmi:BMEA_A0786

5. Salicylate,Nadh:Oxygen Oxidoreductase (1-Hydroxylating,Decarboxylating), EC 1.14.13.1
   4-Hydroxymethylsalicylate + NADH + O2 + 2 H+ => 4-Hydroxymethylcatechol + H2O + NAD + CO2  (cytosol)
   Genes: bmi:BMEA_A0786

Subsystem: Naphthalene degradation